Taurine and hypotaurine metabolism - Bacillus cereus FRI-35
KEGG pathway bcer00430
Organism: Bacillus cereus FRI-35 (Prokaryotes > Bacteria > Bacilli > Bacillus)
The steps and any description are KEGG's general ones. This genome's genes are matched to them by orthology.
Class: Metabolism > Metabolism of other amino acids

Phosphate acetyltransferase-acetate kinase pathway, acetyl-CoA => acetate (module M00579, complete in this genome)
1. Acetyl-CoA <=> Acetyl phosphate. Acetyl-CoA + Orthophosphate <=> CoA + Acetyl phosphate (R00230, EC 2.3.1.8). Catalysed by phosphate acetyltransferase: eutD (BCK_08420).
2. Acetyl phosphate <=> Acetate. ATP + Acetate <=> ADP + Acetyl phosphate (R00315, EC 2.7.2.1). Catalysed by acetate kinase: BCK_12010.

Further reactions
* L-Cysteate => Taurine. L-Cysteate <=> Taurine + CO2 (R01682, EC 4.1.1.15). Catalysed by glutamate decarboxylase: BCK_21520.
* L-Glutamate => 2-Oxoglutarate. L-Glutamate + NAD+ + H2O <=> 2-Oxoglutarate + Ammonia + NADH + H+ (R00243, EC 1.4.1.2). Catalysed by glutamate dehydrogenase: BCK_00925.
* Taurine + Pyruvate <=> Sulfoacetaldehyde + L-Alanine (R05652, EC 2.6.1.77). Catalysed by taurine-pyruvate aminotransferase: BCK_00395.
* L-Alanine <=> Pyruvate. L-Alanine + NAD+ + H2O <=> Pyruvate + Ammonia + NADH + H+ (R00396, EC 1.4.1.1). Catalysed by alanine dehydrogenase: BCK_05175, BCK_12095.
* 3-Sulfino-L-alanine => Hypotaurine. 3-Sulfino-L-alanine <=> Hypotaurine + CO2 (R02466, EC 4.1.1.15). Catalysed by glutamate decarboxylase: BCK_21520.

Modules complete in this genome
* Phosphate acetyltransferase-acetate kinase pathway, acetyl-CoA => acetate (M00579)
